AGORA2 Yersinia pseudotuberculosis B 6863: Sulfur metabolism
Organism: Yersinia pseudotuberculosis B 6863
12 reactions and 23 genes.

- S-Alkyl-L-cysteine S-oxide <=> 2-aminoacrylic acid + Alkyl sulfenate in the cytosol. S-Alkyl-L-cysteine S-oxide alkyl-sulfenate-lyase, encoded by QZ04_RS14625 or metC [WP_002212172.1] or QZ04_RS09440 or QZ04_RS10540 or WP_038824207.1.
- 2 Aryl thiol + Hydroperoxide <=> H2O + alcohol + Oxidized thiol-containing reductant (R-S-S-R) in the cytosol. thiol-containing-reductant:hydroperoxide oxidoreductase, encoded by EL213_RS15650 [WP_002208675.1] or bcp [WP_011192766.1].
- Acetoacetate + Coenzyme M + NADP+ <=> CO2 + NADPH + 2-(2-Oxopropylthio)ethanesulfonate in the cytosol. 2-mercaptoethanesulfonate,acetoacetate:NADP+ oxidoreductase, encoded by trxB [WP_002211341.1].
- H2O + S-Methyl-3-phospho-1-thio-D-glycerate <=> H+ + S-Methyl-1-thio-D-glycerate + phosphate in the cytosol. S-Methyl-3-phospho-1-thio-D-glycerate phosphohydrolase, encoded by QZ04_RS04440 or WP_002208892.1.
- ATP + GTP + H2O + sulfate => 5-adenylyl sulfate(2-) + GDP + phosphate + Diphosphate in the cytosol. Sulfate adenyltransferase (EC 2.7.7.4), encoded by QZ04_RS12980 and (WP_038823998.1 or QZ04_RS12975).
- 2-Oxoglutarate + O2 + Taurine => Aminoacetaldehyde + CO2 + H+ + Sulfite + Succinate in the cytosol. Taurine dioxygenase (EC 1.14.11.17), encoded by QZ04_RS09695.
- 5 H+ + 3 NADPH + Sulfite => 3 H2O + Hydrogen sulfide + 3 NADP+ in the cytosol. sulfite reductase (NADPH2) (EC 1.8.1.2), encoded by 1286086.3.2396_14.peg or 1286086.3.2397_15.peg.
- 2 Reduced glutathione + thiosulfate(2-) <=> Oxidized glutathione + Hydrogen sulfide + Sulfite in the cytosol. Thiosulfate thiol sulfurtransferase, encoded by QZ04_RS08320 or WP_038824719.1.
- hydrogen cyanide + thiosulfate(2-) <=> H+ + Sulfite + thiocyanate in the cytosol. Thiosulfate Sulfurtransferase (EC 2.8.1.1), encoded by QZ04_RS16220.
- Reduced FMN + O2 + Taurine => Aminoacetaldehyde + FMN + H2O + H+ + Sulfite in the cytosol. FMN-dependent monooxygenase taurine, encoded by QZ04_RS05350 or WP_012104377.1.
- H2O + Phosphoadenosine phosphosulfate + Reduced thioredoxin => AMP + 2 H+ + phosphate + Sulfite + Oxidized thioredoxin in the cytosol. AMP,sulfite:thioredoxin-disulfide oxidoreductase(adenosine-5-phosphosulfate-forming) (EC 1.8.4.10), encoded by QZ04_RS11280 and unknown gene.
- H+ + NADPH + Oxidized thioredoxin <=> NADP+ + Reduced thioredoxin in the cytosol. Thioredoxin reductase (EC 1.8.1.9), encoded by QZ04_RS09330.